Pathway: Metabolic pathways - Rhopalosiphum maidis (corn leaf aphid) (part 4 of 9)
KEGG pathway rmd01100
Organism: Rhopalosiphum maidis (corn leaf aphid) (Eukaryotes > Animals > Insects > other Insecta)
Derived from the reference map by orthology, which does not show that the pathway is active here.

[Lipoic acid biosynthesis, animals and bacteria, octanoyl-ACP => dihydrolipoyl-H => dihydrolipoyl-E2 (module M00883, complete in this genome)]
Step 2: [Glycine cleavage system H]-N6-octanoyl-L-lysine <=> Dihydrolipoylprotein. [Glycine cleavage system H]-N6-octanoyl-L-lysine + [Fe-S] cluster scaffold protein carrying a [4Fe-4S]2+ cluster + 2 S-Adenosyl-L-methionine + 2 Reduced [2Fe-2S] ferredoxin + 8 H+ <=> Dihydrolipoylprotein + [Fe-S] cluster scaffold protein + 2 Hydrogen sulfide + 4 Fe2+ + 2 L-Methionine + 2 5'-Deoxyadenosine + 2 Oxidized [2Fe-2S] ferredoxin (R12424, EC 2.8.1.8). Catalysed by lipoyl synthase: Las (113554840).
Step 3: Dihydrolipoylprotein <=> Enzyme N6-(dihydrolipoyl)lysine. Dihydrolipoylprotein + Lipoyl-carrier protein E2 <=> Glycine cleavage system H + Enzyme N6-(dihydrolipoyl)lysine (R12432, EC 2.3.1.204). Catalysed by lipoyltransferase 1: Lipt1 (113555966).

[Molting hormone biosynthesis, insects, 2,22,25-trideoxyecdysone => ecdysone => 20-hydroxyecdysone (module M01013, complete in this genome)]
Step 1: 2,22,25-Trideoxyecdysone <=> 2,22-Dideoxyecdysone (R08133, EC 1.14.-.-). Catalysed by ecdysteroid 25-hydroxylase: 113552021.
Step 2: 2,22-Dideoxyecdysone <=> 2-Deoxyecdysone. 2,22-Dideoxyecdysone + Oxygen + 2 Reduced adrenal ferredoxin + 2 H+ <=> 2-Deoxyecdysone + 2 Oxidized adrenal ferredoxin + H2O (R08134, EC 1.14.15.44). Catalysed by 3-dehydro-2,22-dideoxyecdysone 22-hydroxylase: 113555199.
Step 3: 2-Deoxyecdysone <=> Ecdysone (R08135, EC 1.14.-.-). Catalysed by ecdysteroid 2-hydroxylase: sad (113557139).
Step 4: Ecdysone <=> 20-Hydroxyecdysone. Ecdysone + Reduced acceptor + Oxygen <=> 20-Hydroxyecdysone + Acceptor + H2O (R02374, EC 1.14.99.22). Catalysed by ecdysone 20-monooxygenase: shd (113549981).

[GDP-Man biosynthesis, Man => GDP-Man (module M01015, complete in this genome)]
Step 1: D-Mannose <=> D-Mannose 6-phosphate. ATP + D-Mannose <=> ADP + D-Mannose 6-phosphate (R01326, EC 2.7.1.1). Catalysed by hexokinase: 113550015, 113555975, 113558811.
Step 2: D-Mannose 6-phosphate <=> D-Mannose 1-phosphate (R01818, EC 5.4.2.8). Catalysed by phosphomannomutase: Pmm2 (113554631).
Step 3: D-Mannose 1-phosphate <=> GDP-mannose. GTP + D-Mannose 1-phosphate <=> Diphosphate + GDP-mannose (R00885, EC 2.7.7.13). Catalysed by mannose-1-phosphate guanylyltransferase: Gmppb (113554539), Gmppa (113556157).

[Glutathione biosynthesis, glutamate => glutathione (module M00118, complete in this genome)]
Step 1: L-Glutamate <=> gamma-L-Glutamyl-L-cysteine. ATP + L-Glutamate + L-Cysteine <=> ADP + Orthophosphate + gamma-L-Glutamyl-L-cysteine (R00894, EC 6.3.2.2). Catalysed by glutamate---cysteine ligase catalytic subunit: Gclc (113551029); glutamate---cysteine ligase regulatory subunit: Gclm (113555646).
Step 2: gamma-L-Glutamyl-L-cysteine <=> Glutathione. ATP + gamma-L-Glutamyl-L-cysteine + Glycine <=> ADP + Orthophosphate + Glutathione (R00497, EC 6.3.2.3). Catalysed by glutathione synthase: 113555497.

[Sphingosine degradation (module M00100, complete in this genome)]
Step 1: Sphingosine <=> Sphingosine 1-phosphate. Sphingosine + ATP <=> Sphingosine 1-phosphate + ADP (R01926, EC 2.7.1.91). Catalysed by sphingosine kinase: Sk1 (113553186).
Step 2: Sphingosine 1-phosphate <=> Ethanolamine phosphate. Sphingosine 1-phosphate <=> Ethanolamine phosphate + Hexadecenal (R06516, EC 4.1.2.27). Catalysed by sphinganine-1-phosphate aldolase: Sply (113555738).

[Glycogen degradation, glycogen => glucose-6P (module M00855, complete in this genome)]
Step 1: Starch <=> D-Glucose 1-phosphate. Starch + Orthophosphate <=> Amylose + D-Glucose 1-phosphate (R02111, EC 2.4.1.1). Catalysed by glycogen phosphorylase: 113560291; glycogen debranching enzyme: 113558409.
Step 2: D-Glucose 1-phosphate <=> D-Glucose 6-phosphate (R08639, EC 5.4.2.2). Catalysed by phosphoglucomutase: Pgm1.

[GDP-L-Fuc biosynthesis, GDP-Man => GDP-L-Fuc (module M01016, complete in this genome)]
Step 1: GDP-mannose <=> GDP-4-dehydro-6-deoxy-D-mannose. GDP-mannose <=> GDP-4-dehydro-6-deoxy-D-mannose + H2O (R00888, EC 4.2.1.47). Catalysed by GDPmannose 4,6-dehydratase: Gmd (113551762).
Step 2: GDP-4-dehydro-6-deoxy-D-mannose <=> GDP-L-fucose. GDP-L-fucose + NADP+ <=> GDP-4-dehydro-6-deoxy-D-mannose + NADPH + H+ (R05692, EC 1.1.1.271). Catalysed by GDP-L-fucose synthase: Gmer (113548032).

[Lysine degradation, lysine => saccharopine => acetoacetyl-CoA (module M00032, partly present)]
Step 1: L-Lysine <=> N6-(L-1,3-Dicarboxypropyl)-L-lysine. N6-(L-1,3-Dicarboxypropyl)-L-lysine + NADP+ + H2O <=> L-Lysine + 2-Oxoglutarate + NADPH + H+ (R00716, EC 1.5.1.8). Catalysed by alpha-aminoadipic semialdehyde synthase: LKRSDH (113557325).
Step 2: N6-(L-1,3-Dicarboxypropyl)-L-lysine <=> L-2-Aminoadipate 6-semialdehyde. N6-(L-1,3-Dicarboxypropyl)-L-lysine + NAD+ + H2O <=> L-Glutamate + L-2-Aminoadipate 6-semialdehyde + NADH + H+ (R02313, EC 1.5.1.9). Catalysed by alpha-aminoadipic semialdehyde synthase: LKRSDH.
Step 3: L-2-Aminoadipate 6-semialdehyde <=> L-2-Aminoadipate. L-2-Aminoadipate 6-semialdehyde + NAD+ + H2O <=> L-2-Aminoadipate + NADH + H+ (R03102, EC 1.2.1.31). Catalysed by aldehyde dehydrogenase family 7 member A1: Aldh7A1. Alternatively: L-2-Aminoadipate 6-semialdehyde + NADP+ + H2O <=> L-2-Aminoadipate + NADPH + H+ (R03103, EC 1.2.1.31). Catalysed by aldehyde dehydrogenase family 7 member A1: Aldh7A1.
Step 4: L-2-Aminoadipate <=> 2-Oxoadipate. L-2-Aminoadipate + 2-Oxoglutarate <=> 2-Oxoadipate + L-Glutamate (R01939, EC 2.6.1.39). Catalysed by kynurenine/2-aminoadipate aminotransferase: 113548790.
Step 5: 2-Oxoadipate + Enzyme N6-(lipoyl)lysine => [Dihydrolipoyllysine-residue succinyltransferase] S-glutaryldihydrolipoyllysine. Reaction R01940 or R13166 then R13167. No gene is listed for this step.
Step 6: [Dihydrolipoyllysine-residue succinyltransferase] S-glutaryldihydrolipoyllysine => Glutaryl-CoA. Glutaryl-CoA + Enzyme N6-(dihydrolipoyl)lysine <=> CoA + [Dihydrolipoyllysine-residue succinyltransferase] S-glutaryldihydrolipoyllysine (R02571, EC 2.3.1.61). Catalysed by 2-oxoglutarate dehydrogenase E2 component (dihydrolipoamide succinyltransferase): 113551909.
- Alternative to steps 5-6: 2-Oxoadipate <=> Glutaryl-CoA. 2-Oxoadipate + CoA + NAD+ <=> Glutaryl-CoA + CO2 + NADH + H+ (R01933, EC 1.2.1.-). Catalysed by dihydrolipoyl dehydrogenase: 113550706; 2-oxoglutarate dehydrogenase E2 component (dihydrolipoamide succinyltransferase): 113551909.
Step 7: New starting compound: Enzyme N6-(dihydrolipoyl)lysine <=> Enzyme N6-(lipoyl)lysine. Reaction R07618 (113550706), as in step 6 of module M00009.
Step 8: From the product of step 6: Glutaryl-CoA <=> Crotonoyl-CoA. Glutaryl-CoA + Electron-transferring flavoprotein <=> Crotonoyl-CoA + Reduced electron-transferring flavoprotein + CO2 (R02488, EC 1.3.8.6). Catalysed by glutaryl-CoA dehydrogenase: 113553269.
Step 9: Crotonoyl-CoA <=> (S)-3-Hydroxybutanoyl-CoA. Reaction R03026 (Echs1, Mtpalpha), as in step 26 of module M00087.
Step 10: (S)-3-Hydroxybutanoyl-CoA <=> Acetoacetyl-CoA. Reaction R01975 (113553196), as in step 27 of module M00087.

[GPI-anchor biosynthesis, core oligosaccharide (module M00065, partly present)]
Step 1: 1-Phosphatidyl-D-myo-inositol <=> (GlcNAc)1 (Ino-P)1. UDP-N-acetyl-D-glucosamine + 1-Phosphatidyl-D-myo-inositol <=> UDP + G00143 (R05916, EC 2.4.1.198). Catalysed by phosphatidylinositol N-acetylglucosaminyltransferase subunit A: PIG-A (113560983); phosphatidylinositol N-acetylglucosaminyltransferase subunit H: 113556008; phosphatidylinositol N-acetylglucosaminyltransferase subunit C: PIG-C (113551799); phosphatidylinositol N-acetylglucosaminyltransferase subunit Q: PIG-Q (113555672); phosphatidylinositol N-acetylglucosaminyltransferase subunit P: PIG-P (113550907).
Step 2: (GlcNAc)1 (Ino-P)1 <=> (GlcN)1 (Ino-P)1. G00143 + H2O <=> G00144 + Acetate (R05917, EC 3.5.1.89). Catalysed by N-acetylglucosaminylphosphatidylinositol deacetylase: PIG-L (113559355).
Step 3: (GlcN)1 (Ino-P)1 <=> (GlcN)1 (Ino(acyl)-P)1. G00144 + Palmitoyl-CoA <=> G00145 + CoA (R05918, EC 2.3.-.-). Catalysed by glucosaminylphosphatidylinositol acyltransferase: 113559095.
Step 4: (GlcN)1 (Ino(acyl)-P)1 <=> (GlcN)1 (Ino(acyl)-P)1 (Man)1. Dolichyl phosphate D-mannose + G00145 <=> Dolichyl phosphate + G00146 (R05919, EC 2.4.1.-). Catalysed by GPI mannosyltransferase 1 subunit M: PIG-M (113556776); GPI mannosyltransferase 1 subunit X: 113554085.
Step 5: (GlcN)1 (Ino(acyl)-P)1 (Man)1 <=> (GlcN)1 (Ino(acyl)-P)1 (Man)2. G00146 + Dolichyl phosphate D-mannose <=> G13128 + Dolichyl phosphate (R12350, EC 2.4.1.-). Catalysed by GPI mannosyltransferase 2: 113556701, 113556965.
Step 6: (GlcN)1 (Ino(acyl)-P)1 (Man)2 <=> (GlcN)1 (Ino(acyl)-P)1 (Man)2 (EtN)1 (P)1. G13128 + Phosphatidylethanolamine <=> G00148 + 1,2-Diacyl-sn-glycerol (R12351, EC 2.7.-.-). Catalysed by GPI ethanolamine phosphate transferase 1: 113551524.
Step 7: (GlcN)1 (Ino(acyl)-P)1 (Man)2 (EtN)1 (P)1 <=> (GlcN)1 (Ino(acyl)-P)1 (Man)3 (EtN)1 (P)1. Dolichyl phosphate D-mannose + G00148 <=> Dolichyl phosphate + G00149 (R05922, EC 2.4.1.-). Catalysed by GPI mannosyltransferase 3: 113548181, 113559048.
Step 8: (GlcN)1 (Ino(acyl)-P)1 (Man)3 (EtN)1 (P)1 <=> (GlcN)1 (Ino(acyl)-P)1 (Man)3 (EtN)2 (P)2. Phosphatidylethanolamine + G00149 <=> 1,2-Diacyl-sn-glycerol + G13044 (R08107, EC 2.7.-.-). Catalysed by GPI ethanolamine phosphate transferase 2/3 subunit F: PIG-F (113559453); GPI ethanolamine phosphate transferase 3 subunit O: PIG-O (113548929).
Step 9: (GlcN)1 (Ino(acyl)-P)1 (Man)3 (EtN)2 (P)2 <=> (GlcN)1 (Ino(acyl)-P)1 (Man)3 (EtN)3 (P)3. Phosphatidylethanolamine + G13044 <=> 1,2-Diacyl-sn-glycerol + G13152 (R12702, EC 2.7.-.-). Catalysed by GPI ethanolamine phosphate transferase 2/3 subunit F: PIG-F; ethanolamine phosphate transferase 2 subunit G: PIG-G (113557913).

[Tetrahydrofolate biosynthesis, GTP => THF (module M00126, partly present)]
Step 1: GTP <=> Formamidopyrimidine nucleoside triphosphate. Reaction R00428 (Pu), as in step 1 of module M00842.
Step 2: Formamidopyrimidine nucleoside triphosphate <=> 2,5-Diaminopyrimidine nucleoside triphosphate. Reaction R05046 (Pu), as in step 2 of module M00842.
Step 3: 2,5-Diaminopyrimidine nucleoside triphosphate <=> 2,5-Diamino-6-(5'-triphosphoryl-3',4'-trihydroxy-2'-oxopentyl)-amino-4-oxopyrimidine. Reaction R05048 (Pu), as in step 3 of module M00842.
Step 4: 2,5-Diamino-6-(5'-triphosphoryl-3',4'-trihydroxy-2'-oxopentyl)-amino-4-oxopyrimidine <=> 7,8-Dihydroneopterin 3'-triphosphate. Reaction R04639 (Pu), as in step 4 of module M00842.
Step 5: 7,8-Dihydroneopterin 3'-triphosphate <=> Dihydroneopterin phosphate. Reaction R04638. No gene is listed for this step.
Step 6: Dihydroneopterin phosphate <=> 7,8-Dihydroneopterin. Reaction R04621. No gene is listed for this step.
- Alternative to steps 5-6: 7,8-Dihydroneopterin 3'-triphosphate <=> 7,8-Dihydroneopterin. 7,8-Dihydroneopterin 3'-triphosphate + 3 H2O <=> 7,8-Dihydroneopterin + 3 Orthophosphate (R04620, EC 3.1.3.1). Catalysed by alkaline phosphatase: 113547809, 113550671, 113550672, 113550673, 113550674, 113553033, 113555554.
Step 7: 7,8-Dihydroneopterin <=> 6-(Hydroxymethyl)-7,8-dihydropterin. Reaction R03504. No gene is listed for this step.
Step 8: 6-(Hydroxymethyl)-7,8-dihydropterin <=> 6-Hydroxymethyl-7,8-dihydropterin diphosphate. Reaction R03503. No gene is listed for this step.
Step 9: From the product of step 7: 6-(Hydroxymethyl)-7,8-dihydropterin <=> Dihydropteroate. Reaction R03066. No gene is listed for this step.
Step 10: From the product of step 8: 6-Hydroxymethyl-7,8-dihydropterin diphosphate <=> Dihydropteroate. Reaction R03067. No gene is listed for this step.
Step 11: Dihydropteroate <=> Dihydrofolate. ATP + Dihydropteroate + L-Glutamate <=> ADP + Orthophosphate + Dihydrofolate (R02237, EC 6.3.2.17). Catalysed by folylpolyglutamate synthase: Fpgs1 (113553077).
Step 12: Dihydrofolate <=> Tetrahydrofolate. Tetrahydrofolate + NAD+ <=> Dihydrofolate + NADH + H+ (R00936, EC 1.5.1.3). Catalysed by dihydrofolate reductase: Dhfr (113548930). Alternatively: Tetrahydrofolate + NADP+ <=> Dihydrofolate + NADPH + H+ (R00939, EC 1.5.1.3). Catalysed by dihydrofolate reductase: Dhfr.

[Methionine salvage pathway (module M00034, partly present)]
Step 1: L-Methionine <=> S-Adenosyl-L-methionine. Reaction R00177 (Sam-S, 113556917), as in step 1 of module M00035.
Step 2: S-Adenosyl-L-methionine <=> S-Adenosylmethioninamine. S-Adenosyl-L-methionine + H+ <=> S-Adenosylmethioninamine + CO2 (R00178, EC 4.1.1.50). Catalysed by S-adenosylmethionine decarboxylase: SamDC (113556901).
Step 3: S-Adenosylmethioninamine <=> 5'-Methylthioadenosine. S-Adenosylmethioninamine + Putrescine <=> 5'-Methylthioadenosine + Spermidine (R01920, EC 2.5.1.16). Catalysed by spermidine synthase: 113548064, 113554932.
Step 4: 5'-Methylthioadenosine <=> 5-Methylthio-D-ribose. Reaction R01401. No gene is listed for this step.
Step 5: 5-Methylthio-D-ribose <=> S-Methyl-5-thio-D-ribose 1-phosphate. Reaction R04143. No gene is listed for this step.
- Alternative to steps 4-5: 5'-Methylthioadenosine <=> S-Methyl-5-thio-D-ribose 1-phosphate. 5'-Methylthioadenosine + Orthophosphate <=> Adenine + S-Methyl-5-thio-D-ribose 1-phosphate (R01402, EC 2.4.2.28). Catalysed by 5'-methylthioadenosine phosphorylase: 113547833.
Step 6: S-Methyl-5-thio-D-ribose 1-phosphate <=> S-Methyl-5-thio-D-ribulose 1-phosphate (R04420, EC 5.3.1.23). Catalysed by methylthioribose-1-phosphate isomerase: 113553847.
Step 7: S-Methyl-5-thio-D-ribulose 1-phosphate <=> 2,3-Diketo-5-methylthiopentyl-1-phosphate. S-Methyl-5-thio-D-ribulose 1-phosphate <=> 2,3-Diketo-5-methylthiopentyl-1-phosphate + H2O (R07392, EC 4.2.1.109). Catalysed by methylthioribulose-1-phosphate dehydratase: 113554344.
Step 8: 2,3-Diketo-5-methylthiopentyl-1-phosphate <=> 2-Hydroxy-3-keto-5-methylthiopentenyl-1-phosphate. Reaction R07393. No gene is listed for this step.
Step 9: 2-Hydroxy-3-keto-5-methylthiopentenyl-1-phosphate <=> 1,2-Dihydroxy-5-(methylthio)pent-1-en-3-one. Reaction R07394. No gene is listed for this step.
- Alternative to steps 8-9: 2,3-Diketo-5-methylthiopentyl-1-phosphate <=> 1,2-Dihydroxy-5-(methylthio)pent-1-en-3-one. 2,3-Diketo-5-methylthiopentyl-1-phosphate + H2O <=> 1,2-Dihydroxy-5-(methylthio)pent-1-en-3-one + Orthophosphate (R07395, EC 3.1.3.77). Catalysed by enolase-phosphatase E1: 113557121, 113557280.
Step 10: 1,2-Dihydroxy-5-(methylthio)pent-1-en-3-one <=> 4-Methylthio-2-oxobutanoic acid. 1,2-Dihydroxy-5-(methylthio)pent-1-en-3-one + Oxygen <=> 4-Methylthio-2-oxobutanoic acid + Formate (R07364, EC 1.13.11.54). Catalysed by 1,2-dihydroxy-3-keto-5-methylthiopentene dioxygenase: Adi1 (113556527).
Step 11: 4-Methylthio-2-oxobutanoic acid => L-Methionine. Reaction R07396 or R12507. No gene is listed for this step.

[Photorespiration (module M00532, partly present)]
Step 1: D-Ribulose 1,5-bisphosphate <=> 2-Phosphoglycolate + 3-Phospho-D-glycerate. Reaction R03140. No gene is listed for this step.
Step 2: 2-Phosphoglycolate <=> Glycolate. 2-Phosphoglycolate + H2O <=> Glycolate + Orthophosphate (R01334, EC 3.1.3.18). Catalysed by phosphoglycolate phosphatase: 113552102.
Step 3: Glycolate + Oxygen <=> Glyoxylate + Hydrogen peroxide (R00475, EC 1.1.3.15). Catalysed by (S)-2-hydroxy-acid oxidase: Hao (113551004).
Step 4: Hydrogen peroxide => Oxygen. 2 Hydrogen peroxide <=> Oxygen + 2 H2O (R00009, EC 1.11.1.6). Catalysed by catalase: 113550242.
Step 5: From the product of step 3: Glyoxylate + L-Glutamate <=> 2-Oxoglutarate + Glycine. Glycine + 2-Oxoglutarate <=> Glyoxylate + L-Glutamate (R00372, EC 2.6.1.44). Catalysed by alanine-glyoxylate transaminase / (R)-3-amino-2-methylpropionate-pyruvate transaminase: 113556264.
- Alternative to step 5: Glyoxylate <=> Glycine. L-Alanine + Glyoxylate <=> Pyruvate + Glycine (R00369, EC 2.6.1.44). Catalysed by alanine-glyoxylate transaminase / (R)-3-amino-2-methylpropionate-pyruvate transaminase: 113556264.
Step 6: Glycine <=> L-Serine. Reaction R00945 (Shmt), as in step 1 of module M00141.
Step 7: L-Serine + Glyoxylate <=> Hydroxypyruvate + Glycine. Reaction R00588. No gene is listed for this step.
Step 8: Hydroxypyruvate <=> D-Glycerate. D-Glycerate + NAD+ <=> Hydroxypyruvate + NADH + H+ (R01388, EC 1.1.1.81). Catalysed by glyoxylate/hydroxypyruvate reductase: 113555888, 113555889. Alternatively: D-Glycerate + NADP+ <=> Hydroxypyruvate + NADPH + H+ (R01392, EC 1.1.1.79, 1.1.1.81). Catalysed by glyoxylate/hydroxypyruvate reductase: 113555888, 113555889.
Step 9: D-Glycerate <=> 3-Phospho-D-glycerate. Reaction R01514. No gene is listed for this step.
Step 10: From the product of step 7: Glycine <=> Ammonia. Reaction R01221 (113549270, 113550706, 113554534, ppl), as in step 4 of module M00621.

[Adenine ribonucleotide degradation, AMP => Urate (module M00958, partly present)]
Step 1: AMP <=> IMP. AMP + H2O <=> IMP + Ammonia (R00181, EC 3.5.4.6). Catalysed by AMP deaminase: 113559024.
Step 2: IMP <=> Inosine. IMP + H2O <=> Inosine + Orthophosphate (R01126, EC 3.1.3.5). Catalysed by 5'-nucleotidase: 113550362, Nt5b (113556158); 5'-nucleotidase: 113554424, 113554937, 113555652, 113556104.
Step 3: From the substrate of step 1: AMP <=> Adenosine. AMP + H2O <=> Adenosine + Orthophosphate (R00183, EC 3.1.3.5). Catalysed by 5'-nucleotidase: 113550362, Nt5b; 5'-nucleotidase: 113554424, 113554937, 113555652, 113556104.
Step 4: Adenosine <=> Inosine. Reaction R01560. No gene is listed for this step.
Step 5: Inosine <=> Hypoxanthine. Reaction R01863. No gene is listed for this step.
Step 6: Hypoxanthine <=> Xanthine. Hypoxanthine + NAD+ + H2O <=> Xanthine + NADH + H+ (R01768, EC 1.17.1.4). Catalysed by xanthine dehydrogenase/oxidase: ry (113550991). Alternatively: Hypoxanthine + Oxygen + H2O <=> Xanthine + Hydrogen peroxide (R01769, EC 1.17.3.2). Catalysed by xanthine dehydrogenase/oxidase: ry.
Step 7: Xanthine <=> Urate. Xanthine + NAD+ + H2O <=> Urate + NADH + H+ (R02103, EC 1.17.1.4). Catalysed by xanthine dehydrogenase/oxidase: ry. Alternatively: Xanthine + H2O + Oxygen <=> Urate + Hydrogen peroxide (R02107, EC 1.17.3.2). Catalysed by xanthine dehydrogenase/oxidase: ry.

[De novo pyrimidine biosynthesis, glutamine (+ PRPP) => UMP (module M00051, partly present)]
Step 1: L-Glutamine <=> Carbamoyl phosphate. 2 ATP + L-Glutamine + HCO3- + H2O <=> 2 ADP + Orthophosphate + L-Glutamate + Carbamoyl phosphate (R00575, EC 6.3.5.5). Catalysed by carbamoyl-phosphate synthase / aspartate carbamoyltransferase / dihydroorotase: rudimentary (113555003).
Step 2: Carbamoyl phosphate <=> N-Carbamoyl-L-aspartate. Carbamoyl phosphate + L-Aspartate <=> Orthophosphate + N-Carbamoyl-L-aspartate (R01397, EC 2.1.3.2). Catalysed by carbamoyl-phosphate synthase / aspartate carbamoyltransferase / dihydroorotase: rudimentary.
Step 3: N-Carbamoyl-L-aspartate <=> (S)-Dihydroorotate. (S)-Dihydroorotate + H2O <=> N-Carbamoyl-L-aspartate (R01993, EC 3.5.2.3). Catalysed by carbamoyl-phosphate synthase / aspartate carbamoyltransferase / dihydroorotase: rudimentary.
Step 4: (S)-Dihydroorotate <=> Orotate. (S)-Dihydroorotate + Quinone <=> Orotate + Hydroquinone (R01868, EC 1.3.5.2). Catalysed by dihydroorotate dehydrogenase: Dhod (113560441).
Step 5: Orotate + 5-Phospho-alpha-D-ribose 1-diphosphate <=> Orotidine 5'-phosphate. Orotidine 5'-phosphate + Diphosphate <=> Orotate + 5-Phospho-alpha-D-ribose 1-diphosphate (R01870, EC 2.4.2.10). Catalysed by uridine monophosphate synthetase: r-l (113551396).
Step 6: Orotidine 5'-phosphate <=> UMP. Orotidine 5'-phosphate <=> UMP + CO2 (R00965, EC 4.1.1.23). Catalysed by uridine monophosphate synthetase: r-l.

[Malonate semialdehyde pathway, propanoyl-CoA => acetyl-CoA (module M00013, partly present)]
Step 1: Propanoyl-CoA <=> Propenoyl-CoA. Electron-transferring flavoprotein + Propanoyl-CoA <=> Reduced electron-transferring flavoprotein + Propenoyl-CoA (R04432, EC 1.3.8.1). Catalysed by butyryl-CoA dehydrogenase: 113548102, Arc42. Alternatively: Propanoyl-CoA + Oxygen <=> Propenoyl-CoA + Hydrogen peroxide (R12356, EC 1.3.3.6). Catalysed by acyl-CoA oxidase: 113548358, 113550195, ACOX1.
Step 2: Propenoyl-CoA <=> 3-Hydroxypropionyl-CoA. 3-Hydroxypropionyl-CoA <=> Propenoyl-CoA + H2O (R03045, EC 4.2.1.17). Catalysed by enoyl-CoA hydratase: Echs1; enoyl-CoA hydratase / long-chain 3-hydroxyacyl-CoA dehydrogenase: Mtpalpha.
Step 3: 3-Hydroxypropionyl-CoA <=> 3-Hydroxypropanoate. 3-Hydroxypropanoate + CoA <=> 3-Hydroxypropionyl-CoA + H2O (R03158, EC 3.1.2.4). Catalysed by 3-hydroxyisobutyryl-CoA hydrolase: Hibch (113549504).
Step 4: 3-Hydroxypropanoate <=> 3-Oxopropanoate. Reaction R01608. No gene is listed for this step.
Step 5: 3-Oxopropanoate <=> Acetyl-CoA. 3-Oxopropanoate + CoA + NAD+ <=> Acetyl-CoA + CO2 + NADH + H+ (R00705, EC 1.2.1.18, 1.2.1.27). Catalysed by malonate-semialdehyde dehydrogenase (acetylating) / methylmalonate-semialdehyde dehydrogenase: 113552719. Alternatively: 3-Oxopropanoate + CoA + NADP+ <=> Acetyl-CoA + CO2 + NADPH + H+ (R00706, EC 1.2.1.18). Catalysed by malonate-semialdehyde dehydrogenase (acetylating) / methylmalonate-semialdehyde dehydrogenase: 113552719.

[beta-Oxidation, peroxisome, tri/dihydroxycholestanoyl-CoA => choloyl/chenodeoxycholoyl-CoA (module M00862, partly present)]
Step 1: (25S)-3alpha,7alpha,12alpha-Trihydroxy-5beta-cholestan-26-oyl-CoA <=> (24E)-3alpha,7alpha,12alpha-Trihydroxy-5beta-cholest-24-enoyl-CoA. Reaction R08735. No gene is listed for this step.
Step 2: (24E)-3alpha,7alpha,12alpha-Trihydroxy-5beta-cholest-24-enoyl-CoA <=> (24R,25R)-3alpha,7alpha,12alpha,24-Tetrahydroxy-5beta-cholestanoyl-CoA. (24R,25R)-3alpha,7alpha,12alpha,24-Tetrahydroxy-5beta-cholestanoyl-CoA <=> (24E)-3alpha,7alpha,12alpha-Trihydroxy-5beta-cholest-24-enoyl-CoA + H2O (R04813, EC 4.2.1.107). Catalysed by (3R)-3-hydroxyacyl-CoA dehydrogenase / 3a,7a,12a-trihydroxy-5b-cholest-24-enoyl-CoA hydratase / enoyl-CoA hydratase 2: Mfe2.
Step 3: (24R,25R)-3alpha,7alpha,12alpha,24-Tetrahydroxy-5beta-cholestanoyl-CoA <=> 3alpha,7alpha,12alpha-Trihydroxy-5beta-24-oxocholestanoyl-CoA. (24R,25R)-3alpha,7alpha,12alpha,24-Tetrahydroxy-5beta-cholestanoyl-CoA + NAD+ <=> 3alpha,7alpha,12alpha-Trihydroxy-5beta-24-oxocholestanoyl-CoA + NADH + H+ (R04812, EC 1.1.1.-). Catalysed by (3R)-3-hydroxyacyl-CoA dehydrogenase / 3a,7a,12a-trihydroxy-5b-cholest-24-enoyl-CoA hydratase / enoyl-CoA hydratase 2: Mfe2.
Step 4: 3alpha,7alpha,12alpha-Trihydroxy-5beta-24-oxocholestanoyl-CoA <=> Choloyl-CoA. Propanoyl-CoA + Choloyl-CoA <=> CoA + 3alpha,7alpha,12alpha-Trihydroxy-5beta-24-oxocholestanoyl-CoA (R03719, EC 2.3.1.176). Catalysed by sterol carrier protein 2: ScpX.
Step 5: New starting compound: (25S)-3alpha,7alpha-Dihydroxy-5beta-cholestanoyl-CoA <=> (24E)-3alpha,7alpha-Dihydroxy-5beta-cholest-24-enoyl-CoA. Reaction R08740. No gene is listed for this step.
Step 6: (24E)-3alpha,7alpha-Dihydroxy-5beta-cholest-24-enoyl-CoA <=> (24R,25R)-3alpha,7alpha,24-Trihydroxy-5beta-cholestanoyl-CoA. (24E)-3alpha,7alpha-Dihydroxy-5beta-cholest-24-enoyl-CoA + H2O <=> (24R,25R)-3alpha,7alpha,24-Trihydroxy-5beta-cholestanoyl-CoA (R04809, EC 4.2.1.107). Catalysed by (3R)-3-hydroxyacyl-CoA dehydrogenase / 3a,7a,12a-trihydroxy-5b-cholest-24-enoyl-CoA hydratase / enoyl-CoA hydratase 2: Mfe2.
Step 7: (24R,25R)-3alpha,7alpha,24-Trihydroxy-5beta-cholestanoyl-CoA <=> 3alpha,7alpha-Dihydroxy-5beta-24-oxocholestanoyl-CoA. (24R,25R)-3alpha,7alpha,24-Trihydroxy-5beta-cholestanoyl-CoA + NAD+ <=> 3alpha,7alpha-Dihydroxy-5beta-24-oxocholestanoyl-CoA + NADH + H+ (R04810, EC 1.1.1.-). Catalysed by (3R)-3-hydroxyacyl-CoA dehydrogenase / 3a,7a,12a-trihydroxy-5b-cholest-24-enoyl-CoA hydratase / enoyl-CoA hydratase 2: Mfe2.
Step 8: 3alpha,7alpha-Dihydroxy-5beta-24-oxocholestanoyl-CoA <=> Chenodeoxycholoyl-CoA. Propanoyl-CoA + Chenodeoxycholoyl-CoA <=> CoA + 3alpha,7alpha-Dihydroxy-5beta-24-oxocholestanoyl-CoA (R04811, EC 2.3.1.176). Catalysed by sterol carrier protein 2: ScpX.

[Heme biosynthesis, bacteria, glutamyl-tRNA => coproporphyrin III => heme (module M00926, partly present)]
Step 1: L-Glutamyl-tRNA(Glu) <=> (S)-4-Amino-5-oxopentanoate. Reaction R04109. No gene is listed for this step.
Step 2: (S)-4-Amino-5-oxopentanoate <=> 5-Aminolevulinate. Reaction R02272. No gene is listed for this step.
Step 3: 5-Aminolevulinate <=> Porphobilinogen. Reaction R00036 (113547876), as in step 2 of module M00868.
Step 4: Porphobilinogen <=> Hydroxymethylbilane. Reaction R00084 (l(3)02640), as in step 3 of module M00868.
Step 5: Hydroxymethylbilane <=> Uroporphyrinogen III. Reaction R03165 (113549516), as in step 4 of module M00868.
Step 6: Uroporphyrinogen III <=> Coproporphyrinogen III. Reaction R03197 (Urod), as in step 5 of module M00868.
Step 7: Coproporphyrinogen III <=> Coproporphyrin III. Coproporphyrinogen III + 3 Oxygen <=> Coproporphyrin III + 3 Hydrogen peroxide (R04178, EC 1.3.3.15). Catalysed by protoporphyrinogen/coproporphyrinogen III oxidase: Ppox.
Step 8: Coproporphyrin III <=> Fe-coproporphyrin III. Fe-coproporphyrin III + 2 H+ <=> Coproporphyrin III + Fe2+ (R11329, EC 4.99.1.9). Catalysed by protoporphyrin/coproporphyrin ferrochelatase: FeCH.
Step 9: Fe-coproporphyrin III <=> Heme. Reaction R11522. No gene is listed for this step.

[Juvenile hormone biosynthesis, insects, farnesyl-PP => juvenile hormone III (module M01047, partly present)]
Step 1: trans,trans-Farnesyl diphosphate <=> (2E,6E)-Farnesol. Reaction R08144. No gene is listed for this step.
Step 2: (2E,6E)-Farnesol <=> 2-trans,6-trans-Farnesal. (2E,6E)-Farnesol + NADP+ <=> 2-trans,6-trans-Farnesal + NADPH + H+ (R03264, EC 1.1.1.216). Catalysed by NADP+-dependent farnesol dehydrogenase: 113550480, 113551435, 113551436, 113551753, 113552079, 113553672, 113553821, 113555909, 113556918, 113560812, 113561249.
Step 3: 2-trans,6-trans-Farnesal <=> Farnesoic acid. 2-trans,6-trans-Farnesal + NAD+ + H2O <=> Farnesoic acid + NADH + H+ (R08146, EC 1.2.1.3). Catalysed by aldehyde dehydrogenase (NAD+): 113550107, Aldh (113555019), 113555703, Aldh-III (113561088).
Step 4: Farnesoic acid <=> Methyl farnesoate. Farnesoic acid + S-Adenosyl-L-methionine <=> Methyl farnesoate + S-Adenosyl-L-homocysteine (R08147, EC 2.1.1.325). Catalysed by juvenile hormone-III synthase: 113552195, 113553367, 113554226, 113554250, 113558508.
Step 5: Methyl farnesoate <=> Juvenile hormone III. Methyl farnesoate + [Reduced NADPH---hemoprotein reductase] + Oxygen <=> Juvenile hormone III + [Oxidized NADPH---hemoprotein reductase] + H2O (R08148, EC 1.14.14.127). Catalysed by methyl farnesoate epoxidase / farnesoate epoxidase: 113557298, 113557424.
Step 6: From the product of step 3: Farnesoic acid <=> Juvenile hormone III acid. Farnesoic acid + [Reduced NADPH---hemoprotein reductase] + Oxygen <=> Juvenile hormone III acid + [Oxidized NADPH---hemoprotein reductase] + H2O (R10925, EC 1.14.14.128). Catalysed by methyl farnesoate epoxidase / farnesoate epoxidase: 113557298, 113557424.
Step 7: Juvenile hormone III acid <=> Juvenile hormone III. Juvenile hormone III acid + S-Adenosyl-L-methionine <=> Juvenile hormone III + S-Adenosyl-L-homocysteine (R08151, EC 2.1.1.325). Catalysed by juvenile hormone-III synthase: 113552195, 113553367, 113554226, 113554250, 113558508.

[N-glycan biosynthesis, complex type (module M00075, partly present)]
Step 1: (GlcNAc)3 (Man)5 (Asn)1 <=> (GlcNAc)3 (Man)3 (Asn)1. G00013 + 2 H2O <=> G00014 + 2 alpha-D-Mannose (R05984, EC 3.2.1.114). Catalysed by alpha-mannosidase II: alpha-Man-IIa (113555742).
Step 2: (GlcNAc)3 (Man)3 (Asn)1 <=> (GlcNAc)4 (Man)3 (Asn)1. UDP-N-acetyl-D-glucosamine + G00014 <=> UDP + G00015 (R05985, EC 2.4.1.143). Catalysed by alpha-1,6-mannosyl-glycoprotein beta-1,2-N-acetylglucosaminyltransferase: Mgat2 (113555906).
Step 3: (GlcNAc)4 (Man)3 (Asn)1 <=> (GlcNAc)5 (Man)3 (Asn)1. Reaction R05986. No gene is listed for this step.
Step 4: From the product of step 2: (GlcNAc)4 (Man)3 (Asn)1 <=> (GlcNAc)5 (Man)3 (Asn)1. UDP-N-acetyl-D-glucosamine + G00015 <=> UDP + G00020 (R05987, EC 2.4.1.145). Catalysed by alpha-1,3-mannosylglycoprotein beta-1,4-N-acetylglucosaminyltransferase A/B: 113548243, Mgat4a (113560604).
Step 5: (GlcNAc)5 (Man)3 (Asn)1 <=> (GlcNAc)6 (Man)3 (Asn)1. Reaction R05991. No gene is listed for this step.
Step 6: (GlcNAc)6 (Man)3 (Asn)1 <=> (GlcNAc)7 (Man)3 (Asn)1. Reaction R05992. No gene is listed for this step.
Step 7: From the product of step 2: (GlcNAc)4 (Man)3 (Asn)1 <=> Core fucose. GDP-L-fucose + G00015 <=> GDP + Core fucose (R05988, EC 2.4.1.68). Catalysed by glycoprotein 6-alpha-L-fucosyltransferase: 113548007, FucT6 (113550567), 113561252.
Step 8: Core fucose <=> (Gal)2 (GlcNAc)4 (LFuc)1 (Man)3 (Asn)1. 2 UDP-D-galactose + Core fucose <=> 2 UDP + G00017 (R05989, EC 2.4.1.38). Catalysed by beta-1,4-galactosyltransferase 1: 113554920.
Step 9: (Gal)2 (GlcNAc)4 (LFuc)1 (Man)3 (Asn)1 <=> DS 3. Reaction R05990. No gene is listed for this step.

[NAD biosynthesis, tryptophan => quinolinate => NAD (module M00912, partly present)]
Step 1: L-Tryptophan <=> L-Formylkynurenine. L-Tryptophan + Oxygen <=> L-Formylkynurenine (R00678, EC 1.13.11.11). Catalysed by tryptophan 2,3-dioxygenase: vermilion (113548039).
Step 2: L-Formylkynurenine <=> L-Kynurenine. L-Formylkynurenine + H2O <=> Formate + L-Kynurenine (R01959, EC 3.5.1.9). Catalysed by arylformamidase: 113547915.
Step 3: L-Kynurenine <=> 3-Hydroxy-L-kynurenine. L-Kynurenine + Oxygen + NADPH + H+ <=> 3-Hydroxy-L-kynurenine + NADP+ + H2O (R01960, EC 1.14.13.9). Catalysed by kynurenine 3-monooxygenase: cn (113548997).
Step 4: 3-Hydroxy-L-kynurenine <=> 3-Hydroxyanthranilate. Reaction R02668. No gene is listed for this step.
Step 5: 3-Hydroxyanthranilate <=> 2-Amino-3-carboxymuconate semialdehyde. Reaction R02665. No gene is listed for this step.
Step 6: 2-Amino-3-carboxymuconate semialdehyde <=> Quinolinate. Quinolinate + H2O <=> 2-Amino-3-carboxymuconate semialdehyde (R04293). Non-enzymatic.
Step 7: Quinolinate <=> Nicotinate D-ribonucleotide. Reaction R03348. No gene is listed for this step.
Step 8: Nicotinate D-ribonucleotide <=> Deamino-NAD+. ATP + Nicotinate D-ribonucleotide <=> Diphosphate + Deamino-NAD+ (R03005, EC 2.7.7.1, 2.7.7.18). Catalysed by nicotinamide mononucleotide adenylyltransferase: Nmnat (113557225).
Step 9: Deamino-NAD+ <=> NAD+. ATP + Deamino-NAD+ + L-Glutamine + H2O <=> AMP + Diphosphate + NAD+ + L-Glutamate (R00257, EC 6.3.5.1). Catalysed by NAD+ synthase (glutamine-hydrolysing): Nadsyn (113552135).

[Lipoic acid biosynthesis, plants and bacteria, octanoyl-ACP => dihydrolipoyl-E2/H (module M00881, partly present)]
Step 1: Octanoyl-[acp] <=> [Lipoyl-carrier protein E2]-N6-octanoyl-L-lysine. Octanoyl-[acp] + Lipoyl-carrier protein E2 <=> [Lipoyl-carrier protein E2]-N6-octanoyl-L-lysine + Acyl-carrier protein (R12427, EC 2.3.1.181). Catalysed by lipoyltransferase 1: Lipt1.
